One subsystem of Path2Models BMID000000141108, a genome-scale metabolic model of Aspergillus oryzae (strain ATCC 42149 / RIB 40): 5 reactions and 2 genes.
The model assigns no subsystems; reactions are grouped by the KEGG pathway of their KEGG reaction, so a group may be only a fragment of its pathway. Arrows are two-way because the pipeline did not curate directions.

- 2 Farnesyl diphosphate <=> diphosphate(3-) + presqualene diphosphate in the intracellular. farnesyl-diphosphate:farnesyl-diphosphate farnesyltransferase (EC 2.5.1.-, 2.5.1.103, 2.5.1.21, 2.5.1.96), encoded by AOR_1_362024. KEGG R00702.
- 15-cis-phytoene + an oxidized electron acceptor <=> all-trans-phytofluene + AH2 in the intracellular. 15-cis-phytoene:acceptor oxidoreductase (EC 1.3.99.-, 1.3.99.28, 1.3.99.29, 1.3.99.30, 1.3.99.31), encoded by AOR_1_1270084. KEGG R09692.
- all-trans-zeta-carotene + AH2 <=> all-trans-phytofluene + an oxidized electron acceptor in the intracellular. 15-cis-phytoene:acceptor oxidoreductase (EC 1.3.5.5, 1.3.99.-, 1.3.99.28, 1.3.99.29, 1.3.99.30, 1.3.99.31), encoded by AOR_1_1270084. KEGG R04787.
- 2 H2O + an oxidized electron acceptor + neurosporene <=> all-trans-zeta-carotene + AH2 + dioxygen in the intracellular. zeta-Carotene, hydrogen-donor:oxygen oxidoreductase (EC 1.3.5.6, 1.3.99.26, 1.3.99.28, 1.3.99.30, 1.3.99.31), encoded by AOR_1_1270084. KEGG R04798.
- 2 H2O + lycopene + an oxidized electron acceptor <=> AH2 + dioxygen + neurosporene in the intracellular. Neurosporene, hydrogen-donor:oxygen oxidoreductase (EC 1.3.5.6, 1.3.99.26, 1.3.99.30, 1.3.99.31), encoded by AOR_1_1270084. KEGG R04800.

Subsystem: Carotenoid biosynthesis